SRR9205890.asm1 (Gibbons-Lab/2021_microbiome_course_data): Iron uptake and metabolism
Organism: an organism or community that the file does not name
8 reactions and 2 genes.
The model file names no subsystems; reactions are grouped by the subsystem or pathway that their identifiers have in BiGG, VMH, KEGG or MetaCyc, so a group may be only a fragment of its pathway.

reaction | equation | compartment | EC | gene rule | PMID
CMCBTFtpp: Carboxymycobactin secretion  to periplasm | Carboxymycobactin T (R=8 carbon, final carbon is carboxyl group) [cytosol] + H+ [periplasm] → Carboxymycobactin T (R=8 carbon, final carbon is carboxyl group) [periplasm] + H+ [cytosol] | several | - | - | -
CMCBTFtex: Carboxymycobactin secretion  to extracellular | Carboxymycobactin T (R=8 carbon, final carbon is carboxyl group) [periplasm] + H+ [periplasm] → Carboxymycobactin T (R=8 carbon, final carbon is carboxyl group) [extracellular space] + H+ [cytosol] | several | - | - | -
FE3DCIT2abcpp: Iron transport from ferric dicitrate via ABC system  periplasm | ATP [cytosol] + Fe(III)dicitrate [periplasm] + H2O [cytosol] → ADP [cytosol] + Fe(III)dicitrate [cytosol] + H+ [cytosol] + Phosphate [cytosol] | several | - | k141_20_6 | -
FE3DCITCH: Ferric dicitrate chelation | 2 Citrate + Iron (Fe3+) ⇌ Fe(III)dicitrate | cytosol | - | none (spontaneous) | -
FE3PYOVD2tonex: Ferrypioverdine  Pputida specific  Ton dependent transport | Ferrypyoverdine P putida KT2440 specific [extracellular space] + H+ [periplasm] → Ferrypyoverdine P putida KT2440 specific [periplasm] + H+ [cytosol] | several | - | - | -
FE3PYOVDDR2: Ferrypyoverdine  dissociation reduction  Pputida specific | 2 Ferrypyoverdine P putida KT2440 specific + Reduced pyrroloquinoline-quinone ⇌ 2 Fe2+ + 2 H+ + Pyrroloquinoline-quinone + 2 Pyoverdine P putida specific | periplasm | - | - | -
PYOVD2tex: Pyoverdine export system | ATP [cytosol] + H2O [cytosol] + Pyoverdine P putida specific [periplasm] → ADP [cytosol] + H+ [cytosol] + Phosphate [cytosol] + Pyoverdine P putida specific [extracellular space] | several | - | k141_26_37 | -
FE3PYOVDL2: Ferripyoverdine complex formation  P putida KT2440 specific | Iron (Fe3+) + Pyoverdine P putida specific ⇌ Ferrypyoverdine P putida KT2440 specific | extracellular space | - | none (spontaneous) | -

Genes: k141_20_6, k141_26_37